Model Exported from COBRA Toolbox (emilpaulitz/PCM): Lightreactions
Organism: an organism or community that the file does not name
7 reactions and 88 genes.

1. ATP phosphohydrolase (NGAM_h), EC 3.6.1.5, 3.6.1.8, 3.6.1.15, 3.6.1.-, 7.1.2.2
   H2O, water + Adenosine 5-triphosphate → Adenosine 5-diphosphate + Orthophosphate + H+, proton  (chloroplast)
   Genes: ATN13_1G28600 and ATN13_5G65120

2. ATPase_h, EC 3.6.3.14
   Adenosine 5-diphosphate [chloroplast] + Orthophosphate [chloroplast] + 4 H+, proton [thylakoidLumen] ⇌ H2O, water [chloroplast] + Adenosine 5-triphosphate [chloroplast] + 3 H+, proton [chloroplast]
   Genes: (ATN13_CG10030 or ATN13_CG10590) and AtCg00130 and AtCg00140 and (ATN13_CG10040 or ATN13_CG10580) and (ATN13_CG10170 or ATN13_CG10280) and ATN13_CG10300

3. photosystem II (PSII_h), EC 1.10.3.9
   2 H2O, water [chloroplast] + 4 H+, proton [chloroplast] + 4 Photon [chloroplast] + 2 Plastoquinone-9 [chloroplast] → O2, oxygen [chloroplast] + 2 Plastoquinol-9 [chloroplast] + 4 H+, proton [thylakoidLumen]
   Genes: ((ATN13_CG10020 or ATN13_CG10600) and AtCg00070 and AtCg00080 and AtCg00220 and ATN13_CG10350 and (ATN13_CG10080 or ATN13_CG10190) and AtCg00300 and AtCg00550 and AtCg00560 and AtCg00570 and AtCg00580 and (ATN13_CG10340 or ATN13_CG10870) and AtCg00690 and AtCg00700 and (ATN13_CG10470 or ATN13_CG10860) and ATN13_1G15630 and ATN13_1G46240 and ATN13_1G60680 and ATN13_1G71250 and ATN13_2G14110 and ATN13_2G29680 and ATN13_3G30340 and (ATN13_3G46510 or ATN13_5G65480) and ATN13_4G14040) or ((ATN13_CG10020 or ATN13_CG10600) and AtCg00070 and AtCg00080 and AtCg00220 and ATN13_CG10350 and (ATN13_CG10080 or ATN13_CG10190) and AtCg00300 and AtCg00550 and AtCg00560 and AtCg00570 and AtCg00580 and (ATN13_CG10340 or ATN13_CG10870) and AtCg00690 and AtCg00700 and (ATN13_CG10470 or ATN13_CG10860) and ATN13_1G15630 and ATN13_1G46240 and ATN13_1G60680 and ATN13_1G71250 and ATN13_2G14110 and ATN13_2G29680 and ATN13_3G30340 and (ATN13_3G46510 or ATN13_5G65480) and ATN13_4G28240) or ((ATN13_CG10020 or ATN13_CG10600) and AtCg00070 and AtCg00080 and AtCg00220 and ATN13_CG10350 and (ATN13_CG10080 or ATN13_CG10190) and AtCg00300 and AtCg00550 and AtCg00560 and AtCg00570 and AtCg00580 and (ATN13_CG10340 or ATN13_CG10870) and AtCg00690 and AtCg00700 and (ATN13_CG10470 or ATN13_CG10860) and ATN13_1G15630 and ATN13_1G46240 and ATN13_1G60680 and ATN13_1G71250 and ATN13_2G14110 and ATN13_2G29680 and ATN13_3G30340 and ATN13_4G14040 and (ATN13_3G46510 or ATN13_5G65480)) or ((ATN13_CG10020 or ATN13_CG10600) and AtCg00070 and AtCg00080 and AtCg00220 and ATN13_CG10350 and (ATN13_CG10080 or ATN13_CG10190) and AtCg00300 and AtCg00550 and AtCg00560 and AtCg00570 and AtCg00580 and (ATN13_CG10340 or ATN13_CG10870) and AtCg00690 and AtCg00700 and (ATN13_CG10470 or ATN13_CG10860) and ATN13_1G15630 and ATN13_1G46240 and ATN13_1G60680 and ATN13_1G71250 and ATN13_2G14110 and ATN13_2G29680 and ATN13_3G30340 and ATN13_4G28240 and (ATN13_3G46510 or ATN13_5G65480))

4. Plastoquinol:oxidized-plastocyanin oxidoreductase (R08409), EC 7.1.1.6
   2 H+, proton [chloroplast] + 2 Oxidized plastocyanin [chloroplast] + Plastoquinol-9 [chloroplast] → 2 Reduced plastocyanin [chloroplast] + Plastoquinone-9 [chloroplast] + 4 H+, proton [thylakoidLumen]
   Genes: ATN13_4G13470

5. photosystem I (PSI_h), EC 1.97.1.12
   Oxidized ferredoxin + Photon + Reduced plastocyanin → Reduced ferredoxin + Oxidized plastocyanin  (chloroplast)
   Genes: ((ATN13_CG10100 or ATN13_CG10210 or ATN13_CG10370) and (ATN13_CG10110 or ATN13_CG10220 or ATN13_CG10380) and AtCg00510 and AtCg00630 and AtCg01060 and (ATN13_1G12110 or ATN13_4G12960) and ATN13_1G17290 and ATN13_1G37210 and ATN13_1G38170 and (ATN13_1G47870 or ATN13_3G25340) and ATN13_1G50420 and ATN13_2G20140 and ATN13_2G45890 and ATN13_4G19840 and ATN13_5G62850) or ((ATN13_CG10100 or ATN13_CG10210 or ATN13_CG10370) and (ATN13_CG10110 or ATN13_CG10220 or ATN13_CG10380) and AtCg00510 and AtCg00630 and AtCg01060 and (ATN13_1G12110 or ATN13_4G12960) and ATN13_1G17290 and ATN13_1G37210 and ATN13_1G38170 and ATN13_1G50420 and ATN13_2G20140 and ATN13_2G45890 and (ATN13_1G47870 or ATN13_3G25340) and ATN13_4G19840 and ATN13_5G62850) or ((ATN13_CG10100 or ATN13_CG10210 or ATN13_CG10370) and (ATN13_CG10110 or ATN13_CG10220 or ATN13_CG10380) and AtCg00510 and AtCg00630 and AtCg01060 and (ATN13_1G12110 or ATN13_4G12960) and ATN13_1G17290 and ATN13_1G37210 and ATN13_1G38170 and (ATN13_1G47870 or ATN13_3G25340) and ATN13_1G50420 and ATN13_2G45890 and ATN13_4G19840 and ATN13_4G35940 and ATN13_5G62850) or ((ATN13_CG10100 or ATN13_CG10210 or ATN13_CG10370) and (ATN13_CG10110 or ATN13_CG10220 or ATN13_CG10380) and AtCg00510 and AtCg00630 and AtCg01060 and ATN13_1G17290 and ATN13_1G37210 and ATN13_1G38170 and (ATN13_1G47870 or ATN13_3G25340) and ATN13_1G50420 and ATN13_2G20140 and ATN13_2G45890 and (ATN13_1G12110 or ATN13_4G12960) and ATN13_4G19840 and ATN13_5G62850) or ((ATN13_CG10100 or ATN13_CG10210 or ATN13_CG10370) and (ATN13_CG10110 or ATN13_CG10220 or ATN13_CG10380) and AtCg00510 and AtCg00630 and AtCg01060 and (ATN13_1G12110 or ATN13_4G12960) and ATN13_1G17290 and ATN13_1G37210 and ATN13_1G38170 and ATN13_1G50420 and ATN13_2G45890 and (ATN13_1G47870 or ATN13_3G25340) and ATN13_4G19840 and ATN13_4G35940 and ATN13_5G62850) or ((ATN13_CG10100 or ATN13_CG10210 or ATN13_CG10370) and (ATN13_CG10110 or ATN13_CG10220 or ATN13_CG10380) and AtCg00510 and AtCg00630 and AtCg01060 and ATN13_1G17290 and ATN13_1G37210 and ATN13_1G38170 and ATN13_1G50420 and ATN13_2G20140 and ATN13_2G45890 and (ATN13_1G47870 or ATN13_3G25340) and (ATN13_1G12110 or ATN13_4G12960) and ATN13_4G19840 and ATN13_5G62850) or ((ATN13_CG10100 or ATN13_CG10210 or ATN13_CG10370) and (ATN13_CG10110 or ATN13_CG10220 or ATN13_CG10380) and AtCg00510 and AtCg00630 and AtCg01060 and ATN13_1G17290 and ATN13_1G37210 and ATN13_1G38170 and (ATN13_1G47870 or ATN13_3G25340) and ATN13_1G50420 and ATN13_2G45890 and (ATN13_1G12110 or ATN13_4G12960) and ATN13_4G19840 and ATN13_4G35940 and ATN13_5G62850) or ((ATN13_CG10100 or ATN13_CG10210 or ATN13_CG10370) and (ATN13_CG10110 or ATN13_CG10220 or ATN13_CG10380) and AtCg00510 and AtCg00630 and AtCg01060 and ATN13_1G17290 and ATN13_1G37210 and ATN13_1G38170 and ATN13_1G50420 and ATN13_2G45890 and (ATN13_1G47870 or ATN13_3G25340) and (ATN13_1G12110 or ATN13_4G12960) and ATN13_4G19840 and ATN13_4G35940 and ATN13_5G62850)

6. Ferredoxin:NADP+ oxidoreductase (R01195), EC 1.18.1.2
   NADP+ + H+, proton + 2 Reduced ferredoxin ⇌ NADPH + 2 Oxidized ferredoxin  (chloroplast)
   Genes: ATN13_1G28600 and ATN13_5G65120

7. ferredoxin---quinone oxidoreductase (H+-translocating); NDH-1L complex; 7.1.1.10 (NDH_h), EC 7.1.1.-
   6 H+, proton [chloroplast] + 2 Reduced ferredoxin [chloroplast] + Plastoquinone-9 [chloroplast] → 2 Oxidized ferredoxin [chloroplast] + Plastoquinol-9 [chloroplast] + 4 H+, proton [thylakoidLumen]
   Genes: ATN13_1G23020 or ATN13_1G24830 or ATN13_1G27470 or ATN13_1G63530 or ATN13_1G67310 or ATN13_2G38430 or ATN13_3G10510 or ATN13_3G25460 or ATN13_4G45090 or ATN13_4G46830 or ATN13_5G20950 or ATN13_5G43280 or ATN13_5G57190 or ATN13_CG10140 or ATN13_CG10150 or ATN13_CG10160 or ATN13_CG10250 or ATN13_CG10260 or ATN13_CG10270 or ATN13_CG10410 or ATN13_CG10420 or ATN13_CG10690 or ATN13_CG10700 or ATN13_CG10750
   Note: 10.7554/eLife.49305